Citric acid cycle in Campylobacter coli 1948
Subsystem of AGORA2 Campylobacter coli 1948, a genome-scale metabolic model of Campylobacter coli 1948, version 2.01. It holds 18 reactions and 20 genes.

1. succinate dehyrdogenase (SUCD4), EC 1.3.99.1
   Flavin adenine dinucleotide reduced + Ubiquinone-8 ⇌ Flavin adenine dinucleotide oxidized + Ubiquinol-8  (cytosol)
   Genes: CCO61_RS06280 and CCO61_RS06275
   MetaNetX MNXR84240

2. aconitase (half-reaction A, Citrate hydro-lyase) (ACONTa), EC 4.2.1.3
   Citrate ⇌ cis-Aconitate + Water  (cytosol)
   Genes: CCO61_RS04840
   MetaNetX MNXR443

3. aconitase (half-reaction B, Isocitrate hydro-lyase) (ACONTb), EC 4.2.1.3
   cis-Aconitate + Water ⇌ Isocitrate  (cytosol)
   Genes: CCO61_RS04840
   MetaNetX MNXR30609

4. Isocitrate Dehydrogenase (NADP) (ICDHy), EC 1.1.1.42
   Isocitrate + Nicotinamide adenine dinucleotide phosphate → 2-Oxoglutarate + Carbon dioxide + Nicotinamide adenine dinucleotide phosphate - reduced  (cytosol)
   Genes: 887296.3.627_10.peg or 887296.3.627_10.peg

5. 2-oxoglutarate synthase (rev) (OOR2r), EC 1.2.7.3
   Carbon dioxide + Reduced ferredoxin + Succinyl-CoA ⇌ 2-Oxoglutarate + Coenzyme A + Oxidized ferredoxin + proton  (cytosol)
   Genes: 887296.3.631_16.peg or 887296.3.632_14.peg or 887296.3.633_15.peg or 887296.3.634_17.peg
   MetaNetX MNXR84838

6. citrate synthase (CS), EC 2.3.3.1, 2.3.3.16, 2.3.3.3
   Acetyl-CoA + Water + Oxaloacetate → Citrate + Coenzyme A + proton  (cytosol)

7. Oxaloacetate synthase, reversible (OAASr), EC 2.3.3.1, 2.3.3.3, 4.1.3.7
   Citrate + Coenzyme A + proton ⇌ Acetyl-CoA + Water + Oxaloacetate  (cytosol)
   Genes: 887296.3.371.peg
   MetaNetX MNXR1298

8. Malate Dehydrogenase (MDH), EC 1.1.1.299, 1.1.1.37
   L-malate + Nicotinamide adenine dinucleotide ⇌ proton + Nicotinamide adenine dinucleotide - reduced + Oxaloacetate  (cytosol)
   Genes: 887296.3.628_38.peg
   Rhea 21435; KEGG R00342; MetaNetX MNXR101439

9. ITP oxaloacetate carboxy lyase adding ITP phosphoenolpyruvate forming, irreversible (OAACLi)
   ITP(3-) + Oxaloacetate → Carbon dioxide + IDP(3-) + Phosphoenolpyruvate  (cytosol)
   Genes: CCO61_RS00295

10. phosphoenolpyruvate carboxykinase (PPCK), EC 4.1.1.49
   ATP + Oxaloacetate → ADP + Carbon dioxide + Phosphoenolpyruvate  (cytosol)
   Genes: 887296.3.1105_20.peg

11. fumarate reductase (FRD7), EC 1.3.99.1
   Fumarate + Ubiquinol-8 → Ubiquinone-8 + Succinate  (cytosol)

12. succinate dehydrogenase (SUCD1), EC 1.3.5.2
   Flavin adenine dinucleotide oxidized + Succinate ⇌ Flavin adenine dinucleotide reduced + Fumarate  (cytosol)
   Genes: (CCO61_RS06280 and CCO61_RS06275 and unknown gene) or FOC43_RS05420
   MetaNetX MNXR82874

13. Fumarase (FUM), EC 4.2.1.2
   Fumarate + Water ⇌ L-malate  (cytosol)
   Genes: 887296.3.1039_36.peg or 887296.3.391_36.peg
   Rhea 12463; KEGG R01082; MetaNetX MNXR99705

14. (S)-Malate:FAD oxidoreductase, irreversible (MALFADOi)
   Flavin adenine dinucleotide oxidized + L-malate → Flavin adenine dinucleotide reduced + Oxaloacetate  (cytosol)
   Genes: WP_002783135.1 or CCO61_RS06195

15. Malate dehydrogenase (ubiquinone 8 as acceptor) (MDH2), EC 1.1.5.4
   L-malate + Ubiquinone-8 → Oxaloacetate + Ubiquinol-8  (cytosol)
   Genes: 887296.3.440_40.peg
   MetaNetX MNXR69427

16. Malate dehydrogenase (menaquinone 8 as acceptor) (MDH3), EC 1.1.5.4
   L-malate + Menaquinone 8 → Menaquinol 8 + Oxaloacetate  (cytosol)
   Genes: 887296.3.440_40.peg
   MetaNetX MNXR26688

17. succinate dehydrogenase (irreversible) (SUCDi), EC 1.3.5.2
   Ubiquinone-8 + Succinate → Fumarate + Ubiquinol-8  (cytosol)
   MetaNetX MNXR69008

18. succinyl-CoA synthetase (ADP-forming) (SUCOAS), EC 6.2.1.5
   ATP + Coenzyme A + Succinate ⇌ ADP + hydrogenphosphate + Succinyl-CoA  (cytosol)
   Genes: 887296.3.629_21.peg or 887296.3.630_20.peg
   MetaNetX MNXR4958